Pathway: Fatty acid biosynthesis - Pandoraea pnomenusa
KEGG pathway prb00061
Organism: Pandoraea pnomenusa (Prokaryotes > Bacteria > Betaproteobacteria > Pandoraea)
Genes are placed on KEGG's reference pathway by orthology. The organism may not use every step.
Class: Metabolism > Lipid metabolism

Fatty acid biosynthesis, elongation (module M00083, complete in this genome)
Step 1: Acetyl-[acyl-carrier protein] + Malonyl-[acyl-carrier protein] => Acetoacetyl-[acp]. Acetyl-[acyl-carrier protein] + Malonyl-[acyl-carrier protein] <=> Acetoacetyl-[acp] + CO2 + Acyl-carrier protein (R04355, EC 2.3.1.179). Catalysed by 3-oxoacyl-[acyl-carrier-protein] synthase II: X636_06015.
Step 2: Acetoacetyl-[acp] <=> (3R)-3-Hydroxybutanoyl-[acyl-carrier protein]. (3R)-3-Hydroxybutanoyl-[acyl-carrier protein] + NADP+ <=> Acetoacetyl-[acp] + NADPH + H+ (R04533, EC 1.1.1.100). Catalysed by 3-oxoacyl-[acyl-carrier protein] reductase: X636_01325, X636_04595, X636_05165, X636_05670, fabG (X636_06025), X636_08465, fabG (X636_16975), X636_21180, X636_24305.
Step 3: (3R)-3-Hydroxybutanoyl-[acyl-carrier protein] <=> But-2-enoyl-[acyl-carrier protein]. (3R)-3-Hydroxybutanoyl-[acyl-carrier protein] <=> But-2-enoyl-[acyl-carrier protein] + H2O (R04428, EC 4.2.1.59). Catalysed by 3-hydroxyacyl-[acyl-carrier-protein] dehydratase: X636_21860.
Step 4: But-2-enoyl-[acyl-carrier protein] <=> Butyryl-[acp]. Butyryl-[acp] + NAD+ <=> But-2-enoyl-[acyl-carrier protein] + NADH + H+ (R04429, EC 1.3.1.9). Catalysed by enoyl-[acyl-carrier protein] reductase / trans-2-enoyl-CoA reductase (NAD+): X636_03300.
Step 5: Butyryl-[acp] + Malonyl-[acyl-carrier protein] => 3-Oxohexanoyl-[acp]. Butyryl-[acp] + Malonyl-[acyl-carrier protein] <=> 3-Oxohexanoyl-[acp] + CO2 + Acyl-carrier protein (R04952, EC 2.3.1.179). Catalysed by 3-oxoacyl-[acyl-carrier-protein] synthase II: X636_06015.
Step 6: 3-Oxohexanoyl-[acp] <=> (3R)-3-Hydroxyhexanoyl-[acyl-carrier protein]. (3R)-3-Hydroxyhexanoyl-[acyl-carrier protein] + NADP+ <=> 3-Oxohexanoyl-[acp] + NADPH + H+ (R04953, EC 1.1.1.100). Catalysed by 3-oxoacyl-[acyl-carrier protein] reductase: X636_01325, X636_04595, X636_05165, X636_05670, fabG, X636_08465, X636_21180, X636_24305.
Step 7: (3R)-3-Hydroxyhexanoyl-[acyl-carrier protein] <=> trans-Hex-2-enoyl-[acp]. (3R)-3-Hydroxyhexanoyl-[acyl-carrier protein] <=> trans-Hex-2-enoyl-[acp] + H2O (R04954, EC 4.2.1.59). Catalysed by 3-hydroxyacyl-[acyl-carrier-protein] dehydratase: X636_21860.
Step 8: trans-Hex-2-enoyl-[acp] <=> Hexanoyl-[acp]. Hexanoyl-[acp] + NAD+ <=> trans-Hex-2-enoyl-[acp] + NADH + H+ (R04955, EC 1.3.1.9). Catalysed by enoyl-[acyl-carrier protein] reductase / trans-2-enoyl-CoA reductase (NAD+): X636_03300.
Step 9: Hexanoyl-[acp] + Malonyl-[acyl-carrier protein] => 3-Oxooctanoyl-[acp]. Hexanoyl-[acp] + Malonyl-[acyl-carrier protein] <=> 3-Oxooctanoyl-[acp] + CO2 + Acyl-carrier protein (R04957, EC 2.3.1.179). Catalysed by 3-oxoacyl-[acyl-carrier-protein] synthase II: X636_06015.
Step 10: 3-Oxooctanoyl-[acp] <=> (3R)-3-Hydroxyoctanoyl-[acyl-carrier protein]. (3R)-3-Hydroxyoctanoyl-[acyl-carrier protein] + NADP+ <=> 3-Oxooctanoyl-[acp] + NADPH + H+ (R04536, EC 1.1.1.100). Catalysed by 3-oxoacyl-[acyl-carrier protein] reductase: X636_01325, X636_04595, X636_05165, X636_05670, fabG, X636_08465, X636_21180, X636_24305.
Step 11: (3R)-3-Hydroxyoctanoyl-[acyl-carrier protein] <=> trans-Oct-2-enoyl-[acp]. (3R)-3-Hydroxyoctanoyl-[acyl-carrier protein] <=> trans-Oct-2-enoyl-[acp] + H2O (R04537, EC 4.2.1.59). Catalysed by 3-hydroxyacyl-[acyl-carrier-protein] dehydratase: X636_21860.
Step 12: trans-Oct-2-enoyl-[acp] <=> Octanoyl-[acp]. Octanoyl-[acp] + NAD+ <=> trans-Oct-2-enoyl-[acp] + NADH + H+ (R04958, EC 1.3.1.9). Catalysed by enoyl-[acyl-carrier protein] reductase / trans-2-enoyl-CoA reductase (NAD+): X636_03300.
Step 13: Octanoyl-[acp] + Malonyl-[acyl-carrier protein] => 3-Oxodecanoyl-[acp]. Octanoyl-[acp] + Malonyl-[acyl-carrier protein] <=> 3-Oxodecanoyl-[acp] + CO2 + Acyl-carrier protein (R04960, EC 2.3.1.179). Catalysed by 3-oxoacyl-[acyl-carrier-protein] synthase II: X636_06015.
Step 14: 3-Oxodecanoyl-[acp] <=> (3R)-3-Hydroxydecanoyl-[acyl-carrier protein]. (3R)-3-Hydroxydecanoyl-[acyl-carrier protein] + NADP+ <=> 3-Oxodecanoyl-[acp] + NADPH (R04534, EC 1.1.1.100). Catalysed by 3-oxoacyl-[acyl-carrier protein] reductase: X636_01325, X636_04595, X636_05165, X636_05670, fabG, X636_08465, X636_21180, X636_24305.
Step 15: (3R)-3-Hydroxydecanoyl-[acyl-carrier protein] <=> trans-Dec-2-enoyl-[acp]. (3R)-3-Hydroxydecanoyl-[acyl-carrier protein] <=> trans-Dec-2-enoyl-[acp] + H2O (R04535, EC 4.2.1.59). Catalysed by 3-hydroxyacyl-[acyl-carrier-protein] dehydratase: X636_21860.
Step 16: trans-Dec-2-enoyl-[acp] <=> Decanoyl-[acp]. Decanoyl-[acp] + NAD+ <=> trans-Dec-2-enoyl-[acp] + NADH + H+ (R04961, EC 1.3.1.9). Catalysed by enoyl-[acyl-carrier protein] reductase / trans-2-enoyl-CoA reductase (NAD+): X636_03300.
Step 17: Decanoyl-[acp] + Malonyl-[acyl-carrier protein] => 3-Oxododecanoyl-[acp]. Decanoyl-[acp] + Malonyl-[acyl-carrier protein] <=> 3-Oxododecanoyl-[acp] + CO2 + Acyl-carrier protein (R04963, EC 2.3.1.179). Catalysed by 3-oxoacyl-[acyl-carrier-protein] synthase II: X636_06015.
Step 18: 3-Oxododecanoyl-[acp] <=> (3R)-3-Hydroxydodecanoyl-[acyl-carrier protein]. (3R)-3-Hydroxydodecanoyl-[acyl-carrier protein] + NADP+ <=> 3-Oxododecanoyl-[acp] + NADPH + H+ (R04964, EC 1.1.1.100). Catalysed by 3-oxoacyl-[acyl-carrier protein] reductase: X636_01325, X636_04595, X636_05165, X636_05670, fabG, X636_08465, X636_21180, X636_24305.
Step 19: (3R)-3-Hydroxydodecanoyl-[acyl-carrier protein] <=> trans-Dodec-2-enoyl-[acp]. (3R)-3-Hydroxydodecanoyl-[acyl-carrier protein] <=> trans-Dodec-2-enoyl-[acp] + H2O (R04965, EC 4.2.1.59). Catalysed by 3-hydroxyacyl-[acyl-carrier-protein] dehydratase: X636_21860.
Step 20: trans-Dodec-2-enoyl-[acp] <=> Dodecanoyl-[acyl-carrier protein]. Dodecanoyl-[acyl-carrier protein] + NAD+ <=> trans-Dodec-2-enoyl-[acp] + NADH + H+ (R04724, EC 1.3.1.9). Catalysed by enoyl-[acyl-carrier protein] reductase / trans-2-enoyl-CoA reductase (NAD+): X636_03300.
Step 21: Dodecanoyl-[acyl-carrier protein] + Malonyl-[acyl-carrier protein] => 3-Oxotetradecanoyl-[acp]. Dodecanoyl-[acyl-carrier protein] + Malonyl-[acyl-carrier protein] <=> 3-Oxotetradecanoyl-[acp] + CO2 + Acyl-carrier protein (R04726, EC 2.3.1.179). Catalysed by 3-oxoacyl-[acyl-carrier-protein] synthase II: X636_06015.
Step 22: 3-Oxotetradecanoyl-[acp] <=> (3R)-3-Hydroxytetradecanoyl-[acyl-carrier protein]. (3R)-3-Hydroxytetradecanoyl-[acyl-carrier protein] + NADP+ <=> 3-Oxotetradecanoyl-[acp] + NADPH + H+ (R04566, EC 1.1.1.100). Catalysed by 3-oxoacyl-[acyl-carrier protein] reductase: X636_01325, X636_04595, X636_05165, X636_05670, fabG, X636_08465, X636_21180, X636_24305.
Step 23: (3R)-3-Hydroxytetradecanoyl-[acyl-carrier protein] <=> trans-Tetradec-2-enoyl-[acp]. (3R)-3-Hydroxytetradecanoyl-[acyl-carrier protein] <=> trans-Tetradec-2-enoyl-[acp] + H2O (R04568, EC 4.2.1.59). Catalysed by 3-hydroxyacyl-[acyl-carrier-protein] dehydratase: X636_21860.
Step 24: trans-Tetradec-2-enoyl-[acp] <=> Tetradecanoyl-[acp]. Tetradecanoyl-[acp] + NAD+ <=> trans-Tetradec-2-enoyl-[acp] + NADH + H+ (R04966, EC 1.3.1.9). Catalysed by enoyl-[acyl-carrier protein] reductase / trans-2-enoyl-CoA reductase (NAD+): X636_03300.
Step 25: Tetradecanoyl-[acp] + Malonyl-[acyl-carrier protein] => 3-Oxohexadecanoyl-[acp]. Tetradecanoyl-[acp] + Malonyl-[acyl-carrier protein] <=> 3-Oxohexadecanoyl-[acp] + CO2 + Acyl-carrier protein (R04968, EC 2.3.1.179). Catalysed by 3-oxoacyl-[acyl-carrier-protein] synthase II: X636_06015.
Step 26: 3-Oxohexadecanoyl-[acp] <=> (3R)-3-Hydroxypalmitoyl-[acyl-carrier protein]. (3R)-3-Hydroxypalmitoyl-[acyl-carrier protein] + NADP+ <=> 3-Oxohexadecanoyl-[acp] + NADPH + H+ (R04543, EC 1.1.1.100). Catalysed by 3-oxoacyl-[acyl-carrier protein] reductase: X636_01325, X636_04595, X636_05165, X636_05670, fabG, X636_08465, X636_21180, X636_24305.
Step 27: (3R)-3-Hydroxypalmitoyl-[acyl-carrier protein] <=> trans-Hexadec-2-enoyl-[acp]. (3R)-3-Hydroxypalmitoyl-[acyl-carrier protein] <=> trans-Hexadec-2-enoyl-[acp] + H2O (R04544, EC 4.2.1.59). Catalysed by 3-hydroxyacyl-[acyl-carrier-protein] dehydratase: X636_21860.
Step 28: trans-Hexadec-2-enoyl-[acp] <=> Hexadecanoyl-[acp]. Hexadecanoyl-[acp] + NAD+ <=> trans-Hexadec-2-enoyl-[acp] + NADH + H+ (R04969, EC 1.3.1.9). Catalysed by enoyl-[acyl-carrier protein] reductase / trans-2-enoyl-CoA reductase (NAD+): X636_03300.

Fatty acid biosynthesis, initiation (module M00082, complete in this genome)
Step 1: Acetyl-CoA <=> Malonyl-CoA. ATP + Acetyl-CoA + HCO3- <=> ADP + Orthophosphate + Malonyl-CoA (R00742, EC 6.4.1.2). Catalysed by acetyl-CoA carboxylase, biotin carboxylase subunit: X636_07295, X636_08500; acetyl-CoA carboxylase carboxyl transferase subunit alpha: X636_20065; acetyl-CoA carboxylase carboxyl transferase subunit beta: X636_19960; acetyl-CoA carboxylase biotin carboxyl carrier protein: X636_07290.
Step 2: Malonyl-CoA => Malonyl-[acyl-carrier protein]. Malonyl-CoA + Acyl-carrier protein <=> CoA + Malonyl-[acyl-carrier protein] (R01626, EC 2.3.1.39). Catalysed by [acyl-carrier-protein] S-malonyltransferase: X636_06030.
Step 3: From the substrate of step 1: Acetyl-CoA => Acetyl-[acyl-carrier protein]. Reaction R01624. No gene is listed for this step.
Step 4: Acetyl-[acyl-carrier protein] + Malonyl-[acyl-carrier protein] => Acetoacetyl-[acp]. Reaction R04355 (X636_06015), as in step 1 of module M00083.
Alternative to steps 3-4: Acetyl-CoA + Malonyl-[acyl-carrier protein] => Acetoacetyl-[acp]. Acetyl-CoA + Malonyl-[acyl-carrier protein] <=> Acetoacetyl-[acp] + CoA + CO2 (R10707, EC 2.3.1.180). Catalysed by 3-oxoacyl-[acyl-carrier-protein] synthase III: X636_06035.

Further reactions
Hexadecanoic acid => Palmitoyl-CoA. ATP + Hexadecanoic acid + CoA <=> AMP + Palmitoyl-CoA + Diphosphate (R01280, EC 6.2.1.3). Catalysed by long-chain-fatty-acid---CoA ligase: X636_01035, X636_03270, X636_05315, X636_24320, X636_25035.
Acyl-[acyl-carrier protein] + Malonyl-[acyl-carrier protein] => 3-Oxoacyl-[acyl-carrier protein]. Acyl-[acyl-carrier protein] + Malonyl-[acyl-carrier protein] <=> 3-Oxoacyl-[acyl-carrier protein] + CO2 + Acyl-carrier protein (R02768, EC 2.3.1.179). Catalysed by 3-oxoacyl-[acyl-carrier-protein] synthase II: X636_06015.
3-Oxoacyl-[acyl-carrier protein] <=> (3R)-3-Hydroxyacyl-[acyl-carrier protein]. (3R)-3-Hydroxyacyl-[acyl-carrier protein] + NADP+ <=> 3-Oxoacyl-[acyl-carrier protein] + NADPH + H+ (R02767, EC 1.1.1.100). Catalysed by 3-oxoacyl-[acyl-carrier protein] reductase: X636_01325, X636_04595, X636_05165, X636_05670, fabG, X636_08465, X636_21180, X636_24305.
(3R)-3-Hydroxyacyl-[acyl-carrier protein] <=> trans-2,3-Dehydroacyl-[acyl-carrier protein]. (3R)-3-Hydroxyacyl-[acyl-carrier protein] <=> trans-2,3-Dehydroacyl-[acyl-carrier protein] + H2O (R10208, EC 4.2.1.59). Catalysed by 3-hydroxyacyl-[acyl-carrier-protein] dehydratase: X636_21860.
trans-2,3-Dehydroacyl-[acyl-carrier protein] <=> Acyl-[acyl-carrier protein]. Acyl-[acyl-carrier protein] + NAD+ <=> trans-2,3-Dehydroacyl-[acyl-carrier protein] + NADH + H+ (R01403, EC 1.3.1.9). Catalysed by enoyl-[acyl-carrier protein] reductase / trans-2-enoyl-CoA reductase (NAD+): X636_03300.
Hexadecanoyl-[acp] + Malonyl-[acyl-carrier protein] => 3-Oxostearoyl-[acp]. Hexadecanoyl-[acp] + Malonyl-[acyl-carrier protein] <=> 3-Oxostearoyl-[acp] + Acyl-carrier protein + CO2 (R07762, EC 2.3.1.179). Catalysed by 3-oxoacyl-[acyl-carrier-protein] synthase II: X636_06015.
3-Oxostearoyl-[acp] <=> (3R)-3-Hydroxyoctadecanoyl-[acyl-carrier protein]. 3-Oxostearoyl-[acp] + NADPH + H+ <=> (3R)-3-Hydroxyoctadecanoyl-[acyl-carrier protein] + NADP+ (R07763, EC 1.1.1.100). Catalysed by 3-oxoacyl-[acyl-carrier protein] reductase: X636_01325, X636_04595, X636_05165, X636_05670, fabG, X636_08465, X636_21180, X636_24305.
(3R)-3-Hydroxyoctadecanoyl-[acyl-carrier protein] <=> (2E)-Octadecenoyl-[acp]. (3R)-3-Hydroxyoctadecanoyl-[acyl-carrier protein] <=> (2E)-Octadecenoyl-[acp] + H2O (R07764, EC 2.3.1.-, 4.2.1.-). Catalysed by 3-hydroxyacyl-[acyl-carrier-protein] dehydratase: X636_21860.
Long-chain fatty acid => Long-chain acyl-CoA. ATP + Long-chain fatty acid + CoA <=> AMP + Diphosphate + Long-chain acyl-CoA (R00390, EC 6.2.1.3). Catalysed by long-chain-fatty-acid---CoA ligase: X636_01035, X636_03270, X636_05315, X636_24320, X636_25035.

Other genes on the map
X636_06020: acyl carrier protein [K02078]

Compounds on the reference map, across all species
Acetyl-CoA; Malonyl-CoA; Palmitoyl-CoA; Acyl-[acyl-carrier protein]; Acyl-carrier protein; Hexadecanoic acid; Malonate; Long-chain fatty acid; 3-Oxoacyl-[acyl-carrier protein]; trans-2,3-Dehydroacyl-[acyl-carrier protein]; (9Z)-Octadecenoic acid; Oleoyl-[acyl-carrier protein]; Malonyl-[acyl-carrier protein]; (3R)-3-Hydroxyacyl-[acyl-carrier protein]; Octadecanoic acid; Decanoic acid; Dodecanoic acid; Long-chain acyl-CoA; Acetyl-[acyl-carrier protein]; Octadecanoyl-[acyl-carrier protein]; cis-Dec-3-enoyl-[acp]; But-2-enoyl-[acyl-carrier protein]; (3R)-3-Hydroxybutanoyl-[acyl-carrier protein]; (3R)-3-Hydroxydecanoyl-[acyl-carrier protein]; (3R)-3-Hydroxyoctanoyl-[acyl-carrier protein]; (3R)-3-Hydroxypalmitoyl-[acyl-carrier protein]; (3R)-3-Hydroxytetradecanoyl-[acyl-carrier protein]; Dodecanoyl-[acyl-carrier protein]; Acetoacetyl-[acp]; Butyryl-[acp]; 3-Oxohexanoyl-[acp]; (3R)-3-Hydroxyhexanoyl-[acyl-carrier protein]; trans-Hex-2-enoyl-[acp]; Hexanoyl-[acp]; 3-Oxooctanoyl-[acp]; trans-Oct-2-enoyl-[acp]; Octanoyl-[acp]; 3-Oxodecanoyl-[acp]; trans-Dec-2-enoyl-[acp]; Decanoyl-[acp]; 3-Oxododecanoyl-[acp]; (3R)-3-Hydroxydodecanoyl-[acyl-carrier protein]; trans-Dodec-2-enoyl-[acp]; 3-Oxotetradecanoyl-[acp]; trans-Tetradec-2-enoyl-[acp]; Tetradecanoyl-[acp]; 3-Oxohexadecanoyl-[acp]; trans-Hexadec-2-enoyl-[acp]; Hexadecanoyl-[acp]; Octanoic acid; Tetradecanoic acid; (9Z)-Hexadecenoic acid; 3-Oxostearoyl-[acp]; (3R)-3-Hydroxyoctadecanoyl-[acyl-carrier protein]; (2E)-Octadecenoyl-[acp]; Hexadecenoyl-[acyl-carrier protein]; Long-chain acyl-[acyl-carrier protein]; n-7 Unsaturated acyl-[acyl-carrier protein]

Modules complete in this genome
beta-Oxidation, acyl-CoA synthesis (M00086)
Fatty acid biosynthesis, initiation (M00082)
Fatty acid biosynthesis, elongation (M00083)

Related pathways
Citrate cycle (TCA cycle); Fatty acid degradation; beta-Alanine metabolism; Glycerolipid metabolism; Glycerophospholipid metabolism; Pyruvate metabolism; Lipoic acid metabolism
